One subsystem of Lactobacillus plantarum strain P73 (Tjmoutinho/Lactobacillus), a genome-scale metabolic model of Lactiplantibacillus plantarum: 13 reactions and 21 genes.
The model file names no subsystems; reactions are grouped by the subsystem or pathway that their identifiers have in BiGG, VMH, KEGG or MetaCyc, so a group may be only a fragment of its pathway.

- ATP + D-Ribose ⇌ ADP + H+ + ribose-5-phosphate in the cytosol. ATP:D-ribose 5-phosphotransferase (EC 2.7.1.15), encoded by 1590_._334_._peg_._1267 or 1590_._334_._peg_._269.
- ATP + ribose-5-phosphate ⇌ AMP + H+ + PRPP in the cytosol. ATP:D-ribose-5-phosphate diphosphotransferase (EC 2.7.6.1), encoded by 1590_._334_._peg_._2258 or 1590_._334_._peg_._2822.
- Glyceraldehyde3-phosphate + Sedoheptulose7-phosphate ⇌ ribose-5-phosphate + D-Xylulose5-phosphate in the cytosol. Sedoheptulose-7-phosphate:D-glyceraldehyde-3-phosphate glycolaldehyde transferase (EC 2.2.1.1), encoded by 1590_._334_._peg_._1133 or 1590_._334_._peg_._1134 or 1590_._334_._peg_._165.
- Ribose 1-phosphate ⇌ ribose-5-phosphate in the cytosol. D-Ribose 1,5-phosphomutase (EC 5.4.2.2, 5.4.2.7), encoded by 1590_._334_._peg_._321 or 1590_._334_._peg_._351.
- D-Ribulose5-phosphate ⇌ D-Xylulose5-phosphate in the cytosol. D-Ribulose-5-phosphate 3-epimerase (EC 5.1.3.1), encoded by 1590_._334_._peg_._167 or 1590_._334_._peg_._627.
- Phosphate + D-Xylulose5-phosphate → H2O + Glyceraldehyde3-phosphate + Acetylphosphate in the cytosol. D-Xylulose 5-phosphate D-glyceraldehyde-3-phosphate-lyase (adding phosphate; acetyl-phosphate-forming) (EC 4.1.2.22, 4.1.2.9), encoded by 1590_._334_._peg_._178 or 1590_._334_._peg_._2033.
- Glyceraldehyde3-phosphate + Sedoheptulose7-phosphate ⇌ D-fructose-6-phosphate + D-Erythrose4-phosphate in the cytosol. sedoheptulose-7-phosphate:D-glyceraldehyde-3-phosphate glyceronetransferase (EC 2.2.1.2), encoded by 1590_._334_._peg_._166 or 1590_._334_._peg_._229.
- ATP + 2-keto-3-deoxygluconate ⇌ ADP + H+ + 2-Keto-3-deoxy-6-phosphogluconate in the cytosol. ATP:2-dehydro-3-deoxy-D-gluconate 6-phosphotransferase (EC 2.7.1.178, 2.7.1.45), encoded by 1590_._334_._peg_._390.
- ADP + H+ + deoxyribose-5-phosphate ⇌ ATP + Thyminose in the cytosol. Deoxyribokinase (EC 2.7.1.15), encoded by 1590_._334_._peg_._1267 or 1590_._334_._peg_._269.
- ATP + GLCN ⇌ ADP + H+ + 6-Phospho-D-gluconate in the cytosol. ATP:D-Gluconate 6-phosphotransferase (EC 2.7.1.12), encoded by 1590_._334_._peg_._3021 or 1590_._334_._peg_._3021.
- NADP + 6-Phospho-D-gluconate → NADPH + CO2 + D-Ribulose5-phosphate in the cytosol. 6-Phospho-D-gluconate:NADP+ 2-oxidoreductase (decarboxylating) (EC 1.1.1.351, 1.1.1.44), encoded by 1590_._334_._peg_._3022 or 1590_._334_._peg_._555.
- NADP + beta-D-Glucose 6-phosphate ⇌ NADPH + H+ + 6-phospho-D-glucono-1-5-lactone in the cytosol. beta-D-Glucose-6-phosphate:NADP+ 1-oxoreductase (EC 1.1.1.49), encoded by 1590_._334_._peg_._2052.
- H2O + 6-phospho-D-glucono-1-5-lactone → H+ + 6-Phospho-D-gluconate in the cytosol. 6-Phospho-D-glucono-1,5-lactone lactonohydrolase (EC 3.1.1.31), encoded by 1590_._334_._peg_._3170.

Genes: 1590_._334_._peg_._1267, 1590_._334_._peg_._269, 1590_._334_._peg_._390, 1590_._334_._peg_._167, 1590_._334_._peg_._627, 1590_._334_._peg_._3170, 1590_._334_._peg_._166, 1590_._334_._peg_._229, 1590_._334_._peg_._2258, 1590_._334_._peg_._2822, 1590_._334_._peg_._3022, 1590_._334_._peg_._555, 1590_._334_._peg_._178, 1590_._334_._peg_._2033, 1590_._334_._peg_._1133, 1590_._334_._peg_._1134, 1590_._334_._peg_._165, 1590_._334_._peg_._3021, 1590_._334_._peg_._2052, 1590_._334_._peg_._321, 1590_._334_._peg_._351

Subsystem: Pentose phosphate pathway